AAA028K15 (celawson87/reverseEcology): genome-scale metabolic model of an organism or community that the file does not name
File AAA028K15.xml in the GitHub repository celawson87/reverseEcology.

The model has 264 reactions, 393 metabolites and 102 genes. Metabolites by compartment: cytosol 393.
The model file names no subsystems; reactions are grouped by the subsystem or pathway that their identifiers have in BiGG, VMH, KEGG or MetaCyc, so a group may be only a fragment of its pathway.

Subsystems (reactions, genes):
- Reactions with no subsystem: 135, 30
- Fatty acid biosynthesis: 18, 9
- Phenylalanine, tyrosine and tryptophan biosynthesis: 9, 8
- Arginine and proline metabolism: 9, 8
- Terpenoid backbone biosynthesis: 8, 6
- Histidine metabolism: 7, 8
- Fatty acid elongation: 6, 2
- Purine metabolism: 6, 7
- Glycine, serine and threonine metabolism: 5, 6
- Pyrimidine metabolism: 5, 3
- Glycolysis / Gluconeogenesis: 5, 6
- Porphyrin and chlorophyll metabolism: 5, 5
- Streptomycin biosynthesis: 4, 4
- Alanine, aspartate and glutamate metabolism: 3, 4
- Citrate cycle (TCA cycle): 3, 2
- Fructose and mannose metabolism: 2, 2
- Valine, leucine and isoleucine degradation: 2, 2
- Cysteine and methionine metabolism: 2, 2
- Glycerophospholipid metabolism: 2, 1
- Methane metabolism: 2, 2
- Folate biosynthesis: 2, 1
- Nicotinate and nicotinamide metabolism: 2, 1
- Valine, leucine and isoleucine biosynthesis: 2, 2
- long-chain fatty acid activation: 2, 4
- Lysine degradation: 1, 4
- Lysine biosynthesis: 1, 1
- D-Glutamine and D-glutamate metabolism: 1, 1
- Peptidoglycan biosynthesis: 1, 1
- Ubiquinone and other terpenoid-quinone biosynthesis: 1, 1
- Pyruvate metabolism: 1, 1
- Amino sugar and nucleotide sugar metabolism: 1, 1
- Butanoate metabolism: 1, 4
- Glutathione metabolism: 1, 1
- superpathway of phospholipid biosynthesis I (bacteria): 1, 1
- Vitamin B6 metabolism: 1, 1
- Fatty Acid Degradation: 1, 2
- Carbon fixation in photosynthetic organisms: 1, 1
- Galactose metabolism: 1, 1
- Phenylalanine metabolism: 1, 1
- Glycerolipid metabolism: 1, 2
- rubber biosynthesis: 1, 2
- D-Alanine metabolism: 1, 1